1309.331 (emmamglass/Bacterial_Pathogens_GENRE_Database): genome-scale metabolic model of Streptococcus mutans
File 1309.331.sbml in the GitHub repository emmamglass/Bacterial_Pathogens_GENRE_Database.

The model has 1128 reactions, 1218 metabolites and 831 genes. Metabolites by compartment: cytosol 1177, extracellular 41.
The model file names no subsystems; reactions are grouped by the subsystem or pathway that their identifiers have in BiGG, VMH, KEGG or MetaCyc, so a group may be only a fragment of its pathway.

Subsystems (reactions, genes):
- Reactions with no subsystem: 138, 144
- Purine metabolism: 71, 86
- Pyrimidine metabolism: 67, 75
- Exchange and demand reactions: 42, 0
- Fatty acid biosynthesis: 38, 15
- Transport: 36, 0
- Cysteine and methionine metabolism: 27, 27
- Glycolysis / Gluconeogenesis: 25, 43
- Galactose metabolism: 25, 26
- Starch and sucrose metabolism: 22, 31
- Aminoacyl-tRNA biosynthesis: 21, 30
- Arginine and proline metabolism: 21, 22
- Metabolism of xenobiotics by cytochrome P450: 20, 6
- Phenylalanine, tyrosine and tryptophan biosynthesis: 19, 28
- Alanine, aspartate and glutamate metabolism: 18, 23
- Folate biosynthesis: 17, 16
- Valine, leucine and isoleucine biosynthesis: 17, 13
- Valine, leucine and isoleucine degradation: 17, 6
- Porphyrin and chlorophyll metabolism: 16, 14
- Nicotinate and nicotinamide metabolism: 16, 19
- Biosynthesis of 12-, 14- and 16-membered macrolides: 16, 1
- Glycine, serine and threonine metabolism: 15, 20
- Glycerophospholipid metabolism: 15, 12
- One carbon pool by folate: 14, 10
- Pentose phosphate pathway: 13, 18
- Fructose and mannose metabolism: 13, 31
- Amino sugar and nucleotide sugar metabolism: 13, 12
- Terpenoid backbone biosynthesis: 13, 10
- Lysine biosynthesis: 12, 18
- Phenylalanine metabolism: 12, 20
- Pantothenate and CoA biosynthesis: 12, 13
- Histidine metabolism: 11, 11
- Peptidoglycan biosynthesis: 11, 17
- Biosynthesis of unsaturated fatty acids: 11, 3
- Fatty acid elongation: 10, 3
- Glycerolipid metabolism: 9, 17
- Drug metabolism - other enzymes: 9, 10
- Fatty Acid Degradation: 8, 10
- Selenocompound metabolism: 8, 22
- Pyruvate metabolism: 8, 13
- Ubiquinone and other terpenoid-quinone biosynthesis: 8, 10
- Vitamin B6 metabolism: 8, 6
- Benzoate degradation: 8, 8
- Aminobenzoate degradation: 7, 9
- Citrate cycle (TCA cycle): 7, 8
- Butanoate metabolism: 7, 3
- Streptomycin biosynthesis: 6, 7
- Glucosinolate biosynthesis: 6, 1
- Methane metabolism: 6, 6
- Glutathione metabolism: 6, 7
- Pentose and glucuronate interconversions: 6, 6
- Riboflavin metabolism: 5, 10
- Biotin metabolism: 5, 5
- Inositol phosphate metabolism: 5, 2
- Tryptophan metabolism: 5, 6
- Glyoxylate and dicarboxylate metabolism: 5, 10
- Nitrogen metabolism: 4, 9
- Drug metabolism - cytochrome P450: 4, 6
- Propanoate metabolism: 4, 6
- Carotenoid biosynthesis: 4, 2
- Limonene and pinene degradation: 4, 2
- D-Glutamine and D-glutamate metabolism: 3, 4
- Nitrotoluene degradation: 3, 2
- Thiamine metabolism: 3, 3
- Xylene degradation: 3, 2
- Sulfur metabolism: 3, 5
- D-Alanine metabolism: 3, 4
- Lysine degradation: 3, 2
- fatty acid beta-oxidation II (peroxisome): 3, 1
- molybdenum cofactor biosynthesis: 2, 3
- Styrene degradation: 2, 5
- Ascorbate and aldarate metabolism: 2, 6
- Naphthalene degradation: 2, 5
- Arachidonic acid metabolism: 2, 1
- Sphingolipid metabolism: 2, 3
- Taurine and hypotaurine metabolism: 2, 3
- Phosphonate and phosphinate metabolism: 2, 2
- Caprolactam degradation: 2, 3
- Lipopolysaccharide biosynthesis: 2, 2
- beta-Alanine metabolism: 2, 2
- Synthesis and degradation of ketone bodies: 2, 2
- Cyanoamino acid metabolism: 2, 1
- Phenylpropanoid biosynthesis: 2, 2
- Chlorocyclohexane and chlorobenzene degradation: 2, 3
- Carbon fixation in photosynthetic organisms: 2, 3
- Lipoic acid metabolism: 2, 1
- D-Arginine and D-ornithine metabolism: 2, 1
- muropeptide degradation: 2, 0
- peptidoglycan biosynthesis II (staphylococci): 2, 0
- Polyketide sugar unit biosynthesis: 1, 1
- Chloroalkane and chloroalkene degradation: 1, 5
- Tyrosine metabolism: 1, 5
- Retinol metabolism: 1, 4
- pyruvate fermentation to acetate and lactate I: 1, 8
- cyclic 2,3-bisphosphoglycerate biosynthesis: 1, 1
- citrate lyase activation: 1, 3
- cyanate degradation: 1, 2
- superpathway of seleno-compound metabolism: 1, 1
- Zeatin biosynthesis: 1, 1
- enterobacterial common antigen biosynthesis: 1, 1
- N-Glycan biosynthesis: 1, 2
- trehalose degradation I (low osmolarity): 1, 1
- Glycosphingolipid biosynthesis - ganglio series: 1, 1
- Penicillin and cephalosporin biosynthesis: 1, 2
- unsaturated, even numbered fatty acid beta-oxidation: 1, 1
- Steroid degradation: 1, 1
- Steroid hormone biosynthesis: 1, 1
- Ether lipid metabolism: 1, 1
- Carbon fixation pathways in prokaryotes: 1, 1
- superpathway of cytosolic glycolysis (plants), pyruvate dehydrogenase and TCA cycle: 1, 2
- Biosynthesis of siderophore group nonribosomal peptides: 1, 1
- Butirosin and neomycin biosynthesis: 1, 1
- glycerol degradation V: 1, 1
- Biosynthesis of ansamycins: 1, 2
- Steroid biosynthesis: 1, 0
- superpathway of fatty acid biosynthesis II (plant): 1, 0
- superpathway of coenzyme A biosynthesis III (mammals): 1, 0
- poly(ribitol phosphate) wall teichoic acid biosynthesis I (B. subtilis): 1, 0
- L-lysine biosynthesis I: 1, 0
- hydrogen sulfide biosynthesis II (mammalian): 1, 0
- lovastatin biosynthesis: 1, 0
- nitrite-dependent anaerobic methane oxidation: 1, 0
- archaetidylserine and archaetidylethanolamine biosynthesis: 1, 0
- iron reduction and absorption: 1, 0
- nitrogen fixation I (ferredoxin): 1, 0
- hydrogen production I: 1, 0
- nitrogen fixation II (flavodoxin): 1, 0

Biomass reaction Biomass Reaction: 0.4 Protein biosynthesis + 0.15 RNA transcription + 0.05 DNA replication + 0.05 Lipid + 0.2 Cell Wall polymer + 0.2 Cofactor Pool + 20 H2O + 20 ATP => Biomass + 20 ADP + 20 Phosphate